Lactobacillus brevis strain Lb1595 (Tjmoutinho/Lactobacillus): Glycine, serine and threonine metabolism
Organism: Levilactobacillus brevis
10 reactions and 9 genes.
The model file names no subsystems; reactions are grouped by the subsystem or pathway that their identifiers have in BiGG, VMH, KEGG or MetaCyc, so a group may be only a fragment of its pathway.

1. ATP:(R)-glycerate 3-phosphotransferase (rxn01102_c), EC 2.7.1.31
   ATP + Glycerate <=> ADP + H+ + 3-Phosphoglycerate  (cytosol)
   Genes: 1580__SBML_DOT?SBML_DOT__peg_._1217

2. D-Glycerate:NADP+ 2-oxidoreductase (rxn01013_c), EC 1.1.1.79, 1.1.1.81
   NADP + Glycerate <=> NADPH + H+ + Hydroxypyruvate  (cytosol)
   Genes: 1580__SBML_DOT?SBML_DOT__peg_._258 or 1580__SBML_DOT?SBML_DOT__peg_._258

3. D-Glycerate:NAD+ 2-oxidoreductase (rxn01011_c), EC 1.1.1.26, 1.1.1.29, 1.1.1.81
   NAD + Glycerate <=> NADH + H+ + Hydroxypyruvate  (cytosol)
   Genes: 1580__SBML_DOT?SBML_DOT__peg_._258 or 1580__SBML_DOT?SBML_DOT__peg_._258 or 1580__SBML_DOT?SBML_DOT__peg_._258

4. ATP:L-homoserine O-phosphotransferase (rxn01300_c), EC 2.7.1.39
   ATP + L-Homoserine <=> ADP + H+ + O-Phospho-L-homoserine  (cytosol)
   Genes: 1580__SBML_DOT?SBML_DOT__peg_._1371

5. rxn12191 (rxn12191_c), EC 1.1.1.-, 1.1.1.1
   NADP + Choline <=> NADPH + H+ + Betaine aldehyde  (cytosol)
   Genes: 1580__SBML_DOT?SBML_DOT__peg_._1058 or 1580__SBML_DOT?SBML_DOT__peg_._1502 or 1580__SBML_DOT?SBML_DOT__peg_._2037 or 1580__SBML_DOT?SBML_DOT__peg_._997

6. choline dehydrogenase (rxn10770_c), EC 1.1.1.1
   NAD + Choline <=> NADH + H+ + Betaine aldehyde  (cytosol)
   Genes: 1580__SBML_DOT?SBML_DOT__peg_._1058 or 1580__SBML_DOT?SBML_DOT__peg_._1502 or 1580__SBML_DOT?SBML_DOT__peg_._2037 or 1580__SBML_DOT?SBML_DOT__peg_._997

7. S-Adenosyl-L-methionine:glycine N-methyltransferase (rxn00270_c), EC 2.1.1.156, 2.1.1.162, 2.1.1.20
   S-Adenosyl-homocysteine + H+ + Sarcosine => S-Adenosyl-L-methionine + Glycine  (cytosol)

8. 5,10-Methylenetetrahydrofolate:glycine hydroxymethyltransferase (rxn00692_c), EC 2.1.2.1
   H2O + Glycine + 5-10-Methylenetetrahydrofolate <=> L-Serine + Tetrahydrofolate  (cytosol)
   Genes: 1580__SBML_DOT?SBML_DOT__peg_._2181

9. L-Arginine:glycine amidinotransferase (rxn00404_c), EC 2.1.4.1
   Glycine + L-Arginine <=> Ornithine + Glycocyamine  (cytosol)
   Genes: 1580__SBML_DOT?SBML_DOT__peg_._1610

10. Trimethylaminoacetate:L-homosysteine S-methyltransferase (rxn02028_c), EC 2.1.1.5
   Homocysteine + BET => L-Methionine + Dimethylglycine  (cytosol)

Genes: 1580__SBML_DOT?SBML_DOT__peg_._1217, 1580__SBML_DOT?SBML_DOT__peg_._2181, 1580__SBML_DOT?SBML_DOT__peg_._258, 1580__SBML_DOT?SBML_DOT__peg_._1371, 1580__SBML_DOT?SBML_DOT__peg_._1610, 1580__SBML_DOT?SBML_DOT__peg_._1058, 1580__SBML_DOT?SBML_DOT__peg_._1502, 1580__SBML_DOT?SBML_DOT__peg_._2037, 1580__SBML_DOT?SBML_DOT__peg_._997